Methane metabolism - Campylobacter coli OR12
KEGG pathway ccoo00680
Organism: Campylobacter coli OR12 (Prokaryotes > Bacteria > Campylobacterota > Campylobacter)
Derived from the reference map by orthology, which does not show that the pathway is active here.
Class: Metabolism > Energy metabolism

Serine biosynthesis, glycerate-3P => serine (module M00020, complete in this genome)
1. 3-Phospho-D-glycerate => 3-Phosphonooxypyruvate. 3-Phospho-D-glycerate + NAD+ <=> 3-Phosphonooxypyruvate + NADH + H+ (R01513, EC 1.1.1.95). Catalysed by D-3-phosphoglycerate dehydrogenase / 2-oxoglutarate reductase: serA_2 (ATE51_01764).
2. 3-Phosphonooxypyruvate => O-Phospho-L-serine. O-Phospho-L-serine + 2-Oxoglutarate <=> 3-Phosphonooxypyruvate + L-Glutamate (R04173, EC 2.6.1.52). Catalysed by phosphoserine aminotransferase: serC (ATE51_03558).
3. O-Phospho-L-serine => L-Serine. O-Phospho-L-serine + H2O <=> L-Serine + Orthophosphate (R00582, EC 3.1.3.3). Catalysed by phosphoserine phosphatase: serB (ATE51_03664).

Formaldehyde assimilation, xylulose monophosphate pathway (module M00344, partly present)
1. Formaldehyde => Glycerone. Reaction R01440. No gene is listed for this step.
2. Glycerone => Glycerone phosphate. Reaction R01011. No gene is listed for this step.
3. Glycerone phosphate <=> D-Fructose 1,6-bisphosphate. D-Fructose 1,6-bisphosphate <=> Glycerone phosphate + D-Glyceraldehyde 3-phosphate (R01068, EC 4.1.2.13). Catalysed by fructose-bisphosphate aldolase, class II: fba (ATE51_01054).
4. D-Fructose 1,6-bisphosphate => D-Fructose 6-phosphate. D-Fructose 1,6-bisphosphate + H2O <=> D-Fructose 6-phosphate + Orthophosphate (R00762, EC 3.1.3.11). Catalysed by fructose-1,6-bisphosphatase I: fbp (ATE51_01962).

Further reactions
- Glycine => L-Serine. 5,10-Methylenetetrahydrofolate + Glycine + H2O <=> Tetrahydrofolate + L-Serine (R00945, EC 2.1.2.1). Catalysed by glycine hydroxymethyltransferase: glyA (ATE51_03410).
- 2-Phospho-D-glycerate <=> Phosphoenolpyruvate. 2-Phospho-D-glycerate <=> Phosphoenolpyruvate + H2O (R00658, EC 4.2.1.11). Catalysed by enolase 1/2/3: eno (ATE51_04290).
- Oxaloacetate => (S)-Malate. (S)-Malate + NAD+ <=> Oxaloacetate + NADH + H+ (R00342, EC 1.1.1.37). Catalysed by malate dehydrogenase: mdh (ATE51_03144).
- Acetate <=> Acetyl phosphate. ATP + Acetate <=> ADP + Acetyl phosphate (R00315, EC 2.7.2.1). Catalysed by acetate kinase: ackA (ATE51_02242).
- Acetyl phosphate <=> Acetyl-CoA. Acetyl-CoA + Orthophosphate <=> CoA + Acetyl phosphate (R00230, EC 2.3.1.8). Catalysed by phosphate acetyltransferase: pta (ATE51_02244).
- Acetate <=> Acetyl-CoA. ATP + Acetate + CoA <=> AMP + Diphosphate + Acetyl-CoA (R00235, EC 6.2.1.1). Catalysed by acetyl-CoA synthetase: acsA_1 (ATE51_00500).
- (2R)-3-Sulfolactate => 3-Sulfopyruvate. (2R)-3-Sulfolactate + NAD+ <=> 3-Sulfopyruvate + NADH + H+ (R07136, EC 1.1.1.37). Catalysed by malate dehydrogenase: mdh.
- L-Serine => 5,10-Methylenetetrahydromethanopterin. L-Serine + 5,6,7,8-Tetrahydromethanopterin <=> 5,10-Methylenetetrahydromethanopterin + Glycine + H2O (R09099, EC 2.1.2.1). Catalysed by glycine hydroxymethyltransferase: glyA.
- 2-Phospho-D-glycerate <=> 3-Phospho-D-glycerate (R01518, EC 5.4.2.11, 5.4.2.12). Catalysed by 2,3-bisphosphoglycerate-dependent phosphoglycerate mutase: ATE51_02782; 2,3-bisphosphoglycerate-independent phosphoglycerate mutase: gpmI (ATE51_03344).
- Formate => CO2. Formate + NAD+ <=> H+ + CO2 + NADH (R00519, EC 1.17.1.9). Catalysed by formate dehydrogenase major subunit: fdnG (ATE51_00546), fdhA (ATE51_00548); formate dehydrogenase iron-sulfur subunit: fdhB1 (ATE51_00550); formate dehydrogenase subunit gamma: fdoI (ATE51_00552).
- Trimethylamine N-oxide => Trimethylamine. Trimethylamine + 2 Ferricytochrome c + H2O <=> Trimethylamine N-oxide + 2 Ferrocytochrome c + 2 H+ (R02560, EC 1.7.2.3). Catalysed by trimethylamine-N-oxide reductase (cytochrome c): torZ_1 (ATE51_03934).

Modules complete in this genome
- Serine biosynthesis, glycerate-3P => serine (M00020)
